Results_151006_Anaerobic_0.25_iMM904_NADcorrected_1127_FTHFLm (tlawrence3/Tasmanian-Devil): Oxidative Phosphorylation
Organism: Saccharomyces cerevisiae S288C
9 reactions and 56 genes.
The model file names no subsystems; reactions are grouped by the subsystem or pathway that their identifiers have in BiGG, VMH, KEGG or MetaCyc, so a group may be only a fragment of its pathway.

1. ATP synthase  mitochondrial (R_ATPS3m), EC 3.6.3.14
   ADP [mitochondrion] + 3 H [cytosol] + Phosphate [mitochondrion] => ATP [mitochondrion] + H2O [mitochondrion] + 2 H [mitochondrion]
   Genes: (ATP8 [Q0080] and ATP6 [Q0085] and OLI1 [Q0130] and ATP1 [YBL099W] and ATP3 [YBR039W] and ATP16 [YDL004W] and INH1 [YDL181W] and ATP5 [YDR298C] and ATP17 [YDR377W] and ATP2 [YJR121W] and ATP7 [YKL016C] and ATP14 [YLR295C] and ATP18 [YML081C-A] and ATP4 [YPL078C] and ATP15 [YPL271W]) or (ATP8 [Q0080] and ATP6 [Q0085] and OLI1 [Q0130] and ATP1 [YBL099W] and ATP3 [YBR039W] and ATP16 [YDL004W] and INH1 [YDL181W] and ATP5 [YDR298C] and TIM11 [YDR322C-A] and ATP17 [YDR377W] and ATP2 [YJR121W] and ATP7 [YKL016C] and ATP14 [YLR295C] and ATP18 [YML081C-A] and ATP19 [YOL077W-A] and ATP4 [YPL078C] and ATP15 [YPL271W] and ATP20 [YPR020W])

2. Formate  dehydrogenase  cytosolicmitochondrial (R_FDNG), EC 1.2.2.1
   Formate [cytosol] + H [cytosol] + Ubiquinone_6 [mitochondrion] => CO2 [cytosol] + Ubiquinol_6 [mitochondrion]

3. Fumarate reductase (R_FRDm), EC 1.3.5.1
   FADH2 + Fumarate => FAD + Succinate  (mitochondrion)
   Genes: OSM1 [YJR051W]

4. NADH dehydrogenase  mitochondrial (R_NADH2_u6m), EC 1.6.99.3
   H + Nicotinamide adenine dinucleotide reduced + Ubiquinone_6 => NAD+ + Ubiquinol_6  (mitochondrion)
   Genes: NDI1 [YML120C] or ACP1 [YKL192C]

5. Inorganic diphosphatase (R_PPAm), EC 3.6.1.1
   H2O + Diphosphate => H + 2 Phosphate  (mitochondrion)
   Genes: PPA2 [YMR267W]

6. Succinate dehydrogenase  ubiquinone 6   mitochondrial (R_SUCD3_u6m), EC 1.3.5.1
   FADH2 + Ubiquinone_6 <=> FAD + Ubiquinol_6  (mitochondrion)
   Genes: (SDH4 [YDR178W] and SDH3 [YKL141W] and SDH1 [YKL148C] and SDH2 [YLL041C]) or (SDH3 [YKL141W] and SDH1 [YKL148C] and SDH2 [YLL041C] and SHH4 [YLR164W]) or (SDH4 [YDR178W] and SDH1 [YKL148C] and SDH2 [YLL041C] and SHH3 [YMR118C]) or (SDH4 [YDR178W] and SDH9 [YJL045W] and SDH3 [YKL141W] and SDH2 [YLL041C])

7. Thioredoxin reductase (NADPH) (R_TRDR), EC 1.6.4.5, 1.8.1.9
   H + Nicotinamide adenine dinucleotide phosphate reduced + Oxidized_thioredoxin => NADP+ + Reduced_thioredoxin  (cytosol)
   Genes: (TRR1 [YDR353W] and TRR1 [YDR353W]) or TRX1 [YLR043C] or (TRR1 [YDR353W] and TRX2 [YGR209C])

8. Cytochrome c oxidase  mitochondrial (R_CYOOm)
   4 Ferrocytochrome_c [mitochondrion] + 6 H [mitochondrion] + O2 [mitochondrion] => 4 Ferricytochrome_c [mitochondrion] + 2 H2O [mitochondrion] + 6 H [cytosol]
   Genes: ((COX1 [Q0045] and COX2 [Q0250] and COX3 [Q0275] and COX9 [YDL067C] and COX4 [YGL187C] and COX13 [YGL191W] and COX6 [YHR051W] and COX12 [YLR038C] and COX8 [YLR395C] and COX7 [YMR256C] and COX5A [YNL052W]) and CYC7 [YEL039C]) or ((COX1 [Q0045] and COX2 [Q0250] and COX3 [Q0275] and COX9 [YDL067C] and COX4 [YGL187C] and COX13 [YGL191W] and COX6 [YHR051W] and COX12 [YLR038C] and COX8 [YLR395C] and COX7 [YMR256C] and COX5A [YNL052W]) and CYC1 [YJR048W]) or ((COX1 [Q0045] and COX2 [Q0250] and COX3 [Q0275] and COX9 [YDL067C] and COX4 [YGL187C] and COX13 [YGL191W] and COX6 [YHR051W] and COX5B [YIL111W] and COX12 [YLR038C] and COX8 [YLR395C] and COX7 [YMR256C]) and CYC1 [YJR048W]) or ((COX1 [Q0045] and COX2 [Q0250] and COX3 [Q0275] and COX9 [YDL067C] and COX4 [YGL187C] and COX13 [YGL191W] and COX6 [YHR051W] and COX5B [YIL111W] and COX12 [YLR038C] and COX8 [YLR395C] and COX7 [YMR256C]) and CYC7 [YEL039C])

9. Ubiquinol 6 cytochrome c reductase (R_CYOR_u6m)
   2 Ferricytochrome_c [mitochondrion] + 1.5 H [mitochondrion] + Ubiquinol_6 [mitochondrion] => 2 Ferrocytochrome_c [mitochondrion] + 1.5 H [cytosol] + Ubiquinone_6 [mitochondrion]
   Genes: ((COB [Q0105] and COR1 [YBL045C] and QCR7 [YDR529C] and RIP1 [YEL024W] and QCR6 [YFR033C] and QCR9 [YGR183C] and QCR10 [YHR001W-A] and QCR8 [YJL166W] and CYT1 [YOR065W] and QCR2 [YPR191W]) and CYC7 [YEL039C]) or ((COB [Q0105] and COR1 [YBL045C] and QCR7 [YDR529C] and RIP1 [YEL024W] and QCR6 [YFR033C] and QCR9 [YGR183C] and QCR10 [YHR001W-A] and QCR8 [YJL166W] and CYT1 [YOR065W] and QCR2 [YPR191W]) and CYC1 [YJR048W])

Genes: ATP8, ATP6, OLI1, ATP1, ATP3, ATP16, INH1, ATP5, ATP17, ATP2, ATP7, ATP14, ATP18, ATP4, ATP15, TIM11, ATP19, ATP20, COX1, COX2, COX3, COX9, COX4, COX13, COX6, COX12, COX8, COX7, COX5A, CYC7, CYC1, COX5B, COB, COR1, QCR7, RIP1, QCR6, QCR9, QCR10, QCR8, CYT1, QCR2, OSM1, NDI1, ACP1, PPA2, SDH4, SDH3, SDH1, SDH2, SHH4, SHH3, SDH9, TRR1, TRX1, TRX2